Alanine, aspartate and glutamate metabolism in Enterococcus sp. FDAARGOS_553
Subsystem of 2420313.3 (emmamglass/PATHGENN), a genome-scale metabolic model of Enterococcus sp. FDAARGOS_553. It holds 16 reactions and 29 genes.
The model file names no subsystems; reactions are grouped by the subsystem or pathway that their identifiers have in BiGG, VMH, KEGG or MetaCyc, so a group may be only a fragment of its pathway.
Identifiers like ecas:ECBG_02706 are KEGG genes, often of other species, which seem to stand in for this genome's matching genes.

1. L-Alanine:NAD+ oxidoreductase (deaminating) (rxn00278_c), EC 1.4.1.1
   H2O + NAD + L-Alanine <-> NADH + NH3 + Pyruvate + H+  (cytosol)
   Genes: ecas:ECBG_02706

2. ALT (rxn38029_c), EC 2.6.1.2
   2-Oxoglutarate + L-Alanine <-> Pyruvate + L-Glutamate  (cytosol)
   Genes: ecas:ECBG_02121 or lrn:CMV25_06685

3. Glucosamine--Fructose-6-Phosphate Aminotransferase (Isomerizing) (rxn32371_c), EC 2.6.1.16
   L-Glutamine + D-fructose-6-phosphate <-> D-Glucosamine phosphate + L-Glutamate  (cytosol)
   Genes: lfb:C1X05_09295 or brr:C1N80_07345 or gao:A2G06_01035 or ega:AL523_14350

4. 2-oxoglutarate-glutamate aminotransferase (rxn30355_c), EC 2.6.1.1
   L-Aspartate + 2-Oxoglutarate <-> L-Glutamate + Oxaloacetate  (cytosol)
   Genes: nou:Natoc_0994 or pfu:PF0522

5. GLUDC (rxn34786_c), EC 4.1.1.15
   L-Glutamate + H+ -> GABA + CO2  (cytosol)
   Genes: eav:EH197_09650

6. GOGAT (rxn27889_c), EC 1.4.1.13
   NADP + 2 L-Glutamate <-> NADPH + 2-Oxoglutarate + L-Glutamine + H+  (cytosol)
   Genes: ecas:ECBG_02844 or clj:CLJU_c37240 or ega:AL523_09435

7. Glutamate Dehydrogenase 2 (rxn27887_c), EC 1.4.1.3, 1.4.1.4
   H2O + NADP + L-Glutamate <-> NADPH + NH3 + 2-Oxoglutarate + H+  (cytosol)
   Genes: ecas:ECBG_02844 or ecas:ECBG_02928 or clj:CLJU_c37240 or ega:AL523_09435 or mbj:KQ51_01037

8. GLUN (rxn30680_c), EC 3.5.1.2, 3.5.1.38, 6.3.5.4
   H2O + L-Glutamine -> NH3 + L-Glutamate  (cytosol)
   Genes: ega:AL523_13520 or ecas:ECBG_00990 or haxi:HAALTHF_04080n

9. Glutamate-Ammonia Ligase (rxn19836_c), EC 6.3.1.2
   ATP + NH3 + L-Glutamate -> ADP + Phosphate + L-Glutamine + H+  (cytosol)
   Genes: ecas:ECBG_00046

10. AS (rxn38046_c), EC 6.3.5.4
   H2O + ATP + L-Aspartate + L-Glutamine -> PPi + AMP + L-Glutamate + 2 H+ + L-Asparagine  (cytosol)
   Genes: ega:AL523_09885

11. L-Asparagine:2-oxo-acid aminotransferase (rxn05984_c), EC 2.6.1.14
   L-Asparagine + 2-Oxo acid <-> 2-Oxosuccinamate + L-Amino acid  (cytosol)
   Genes: ecas:ECBG_01906

12. ASNN (rxn30618_c), EC 3.5.1.1, 3.5.1.38
   H2O + L-Asparagine -> NH3 + L-Aspartate  (cytosol)
   Genes: lec:LGMK_02530 or chz:CHSO_2862 or ecas:ECBG_00013

13. Aspartate Racemase (rxn00348_c), EC 5.1.1.13
   L-Aspartate <-> D-Aspartate  (cytosol)
   Genes: ega:AL523_14395

14. L-Aspartate ammonia-lyase (rxn00347_c), EC 3.5.1.38, 4.3.1.1
   L-Aspartate <-> NH3 + Fumarate  (cytosol)
   Genes: caby:Cabys_2095 or lgn:ABM34_05165

15. 2-(Nomega-L-arginino)succinate arginine-lyase (fumarate-forming) (rxn27716_c), EC 4.3.2.1
   L-Argininosuccinate <-> L-Arginine + Fumarate  (cytosol)
   Genes: ecas:ECBG_03013

16. ARGSS (rxn27717_c), EC 6.3.4.5
   ATP + L-Aspartate + Citrulline -> PPi + AMP + 2 H+ + L-Argininosuccinate  (cytosol)
   Genes: ecas:ECBG_03014

Genes: ecas:ECBG_01906, lfb:C1X05_09295, brr:C1N80_07345, gao:A2G06_01035, ega:AL523_14350, nou:Natoc_0994, pfu:PF0522, lec:LGMK_02530, chz:CHSO_2862, ecas:ECBG_00013, eav:EH197_09650, ecas:ECBG_02121, lrn:CMV25_06685, ecas:ECBG_02844, clj:CLJU_c37240, ega:AL523_09435, ecas:ECBG_02928, mbj:KQ51_01037, ecas:ECBG_00046, ecas:ECBG_03013, ega:AL523_13520, ecas:ECBG_00990, haxi:HAALTHF_04080n, ega:AL523_14395, caby:Cabys_2095, lgn:ABM34_05165, ecas:ECBG_02706, ecas:ECBG_03014, ega:AL523_09885